Autophagy - other in an organism or community that the file does not name
Subsystem of The Consensus Genome-Scale Metabolic Model of Yeast (SysBioChalmers/MESBcourse), a genome-scale metabolic model of an organism or community that the file does not name. It holds 8 reactions and 2 genes.

- 1-phosphatidyl-1D-myo-inositol (1-16:0, 2-16:1) + ATP → H+ + ADP + 1-phosphatidyl-1D-myo-inositol 3-phosphate (1-16:0, 2-16:1) in the vacuolar membrane. phosphatidylinositol 3-kinase (1-16:0, 2-16:1), vacuolar membrane (EC 2.7.1.137, 2.7.11.1), encoded by COBRAProtein58 and COBRAProtein618. PMID 22345606.
- ATP + 1-phosphatidyl-1D-myo-inositol (1-16:1, 2-16:1) → H+ + ADP + 1-phosphatidyl-1D-myo-inositol 3-phosphate (1-16:1, 2-16:1) in the vacuolar membrane. phosphatidylinositol 3-kinase (1-16:1, 2-16:1), vacuolar membrane (EC 2.7.1.137, 2.7.11.1), encoded by COBRAProtein58 and COBRAProtein618. PMID 22345606.
- ATP + 1-phosphatidyl-1D-myo-inositol (1-18:0, 2-16:1) → H+ + ADP + 1-phosphatidyl-1D-myo-inositol 3-phosphate (1-18:0, 2-16:1) in the vacuolar membrane. phosphatidylinositol 3-kinase (1-18:0, 2-16:1), vacuolar membrane (EC 2.7.1.137, 2.7.11.1), encoded by COBRAProtein58 and COBRAProtein618. PMID 22345606.
- ATP + 1-phosphatidyl-1D-myo-inositol (1-18:1, 2-16:1) → H+ + ADP + 1-phosphatidyl-1D-myo-inositol 3-phosphate (1-18:1, 2-16:1) in the vacuolar membrane. phosphatidylinositol 3-kinase (1-18:1, 2-16:1), vacuolar membrane (EC 2.7.1.137, 2.7.11.1), encoded by COBRAProtein58 and COBRAProtein618. PMID 22345606.
- ATP + 1-phosphatidyl-1D-myo-inositol (1-16:0, 2-18:1) → H+ + ADP + 1-phosphatidyl-1D-myo-inositol 3-phosphate (1-16:0, 2-18:1) in the vacuolar membrane. phosphatidylinositol 3-kinase (1-16:0, 2-18:1), vacuolar membrane (EC 2.7.1.137, 2.7.11.1), encoded by COBRAProtein58 and COBRAProtein618. PMID 22345606.
- ATP + 1-phosphatidyl-1D-myo-inositol (1-16:1, 2-18:1) → H+ + ADP + 1-phosphatidyl-1D-myo-inositol 3-phosphate (1-16:1, 2-18:1) in the vacuolar membrane. phosphatidylinositol 3-kinase (1-16:1, 2-18:1), vacuolar membrane (EC 2.7.1.137, 2.7.11.1), encoded by COBRAProtein58 and COBRAProtein618. PMID 22345606.
- ATP + 1-phosphatidyl-1D-myo-inositol (1-18:0, 2-18:1) → H+ + ADP + 1-phosphatidyl-1D-myo-inositol 3-phosphate (1-18:0, 2-18:1) in the vacuolar membrane. phosphatidylinositol 3-kinase (1-18:0, 2-18:1), vacuolar membrane (EC 2.7.1.137, 2.7.11.1), encoded by COBRAProtein58 and COBRAProtein618. PMID 22345606.
- ATP + 1-phosphatidyl-1D-myo-inositol (1-18:1, 2-18:1) → H+ + ADP + 1-phosphatidyl-1D-myo-inositol 3-phosphate (1-18:1, 2-18:1) in the vacuolar membrane. phosphatidylinositol 3-kinase (1-18:1, 2-18:1), vacuolar membrane (EC 2.7.1.137, 2.7.11.1), encoded by COBRAProtein58 and COBRAProtein618. PMID 22345606.

Genes: COBRAProtein58, COBRAProtein618